A KEGG organism pathway
Organism: Streptomyces sp. BRB040 (Prokaryotes > Bacteria > Actinomycetota > Streptomyces)
Derived from the reference map by orthology, which does not show that the pathway is active here.
Only part of this genome's gene assignments is listed here.

Reactions
  (2E)-5-Methylhexa-2,4-dienoyl-CoA => 3-Hydroxy-5-methylhex-4-enoyl-CoA. (2E)-5-Methylhexa-2,4-dienoyl-CoA + H2O <=> 3-Hydroxy-5-methylhex-4-enoyl-CoA (R08093, EC 4.2.1.17). Catalysed by 3-hydroxyacyl-CoA dehydrogenase / enoyl-CoA hydratase / 3-hydroxybutyryl-CoA epimerase: ABDE16_05335.
  3-Hydroxy-5-methylhex-4-enoyl-CoA => 5-Methyl-3-oxo-4-hexenoyl-CoA. 3-Hydroxy-5-methylhex-4-enoyl-CoA + NAD+ <=> 5-Methyl-3-oxo-4-hexenoyl-CoA + NADH + H+ (R08094, EC 1.1.1.35). Catalysed by 3-hydroxyacyl-CoA dehydrogenase / enoyl-CoA hydratase / 3-hydroxybutyryl-CoA epimerase: ABDE16_05335.
  cis-2-Methyl-5-isopropylhexa-2,5-dienoyl-CoA => 3-Hydroxy-2,6-dimethyl-5-methylene-heptanoyl-CoA. cis-2-Methyl-5-isopropylhexa-2,5-dienoyl-CoA + H2O <=> 3-Hydroxy-2,6-dimethyl-5-methylene-heptanoyl-CoA (R06411, EC 4.2.1.17). Catalysed by 3-hydroxyacyl-CoA dehydrogenase / enoyl-CoA hydratase / 3-hydroxybutyryl-CoA epimerase: ABDE16_05335.
  trans-2-Methyl-5-isopropylhexa-2,5-dienoyl-CoA => 3-Hydroxy-2,6-dimethyl-5-methylene-heptanoyl-CoA. trans-2-Methyl-5-isopropylhexa-2,5-dienoyl-CoA + H2O <=> 3-Hydroxy-2,6-dimethyl-5-methylene-heptanoyl-CoA (R06412, EC 4.2.1.17). Catalysed by 3-hydroxyacyl-CoA dehydrogenase / enoyl-CoA hydratase / 3-hydroxybutyryl-CoA epimerase: ABDE16_05335.

The pathway described above: Pinene, camphor and geraniol degradation - Streptomyces sp. BRB040
KEGG pathway stbr00907
Class: Metabolism > Metabolism of terpenoids and polyketides
